KBase model GCF_000935025.1: Cysteine and methionine metabolism
Organism: Sphingomonas hengshuiensis
23 reactions and 21 genes.
The model file names no subsystems; reactions are grouped by the subsystem or pathway that their identifiers have in BiGG, VMH, KEGG or MetaCyc, so a group may be only a fragment of its pathway.

1. acetyl-CoA:L-serine O-acetyltransferase (rxn00423_c0), EC 2.3.1.30
   Acetyl-CoA + L-Serine -> CoA + O-Acetyl-L-serine  (cytosol)
   Genes: TS85_RS13975 and TS85_RS14270

2. O3-acetyl-L-serine:hydrogen-sulfide 2-amino-2-carboxyethyltransferase (rxn00649_c0), EC 2.5.1.47, 2.5.1.65
   H2S + O-Acetyl-L-serine -> Acetate + L-Cysteine  (cytosol)
   Genes: TS85_RS06815 and TS85_RS10100

3. O-Acetyl-L-homoserine succinate-lyase (adding cysteine) (rxn02302_c0), EC 2.5.1.48
   L-Cysteine + O-Acetyl-L-homoserine <-> Acetate + H+ + Cystathionine  (cytosol)
   Genes: TS85_RS22605

4. L-Cysteine hydrogen-sulfide-lyase (deaminating; pyruvate-forming) (rxn00566_c0), EC 4.1.99.1, 4.4.1.1, 4.4.1.28
   H2O + L-Cysteine -> NH3 + Pyruvate + H+ + H2S  (cytosol)
   Genes: TS85_RS17630

5. O4-succinyl-L-homoserine:hydrogen sulfide S-(3-amino-3-carboxypropyl)transferase (rxn05957_c0), EC 2.5.1.-, 2.5.1.48
   H2S + O-Succinyl-L-homoserine -> Succinate + Homocysteine  (cytosol)
   Genes: TS85_RS03045

6. 5-Methyltetrahydropteroyltri-L-glutamate:L-homocysteine S-methyltransferase (rxn03052_c0), EC 2.1.1.14
   Homocysteine + 5-Methyltetrahydropteroyltri-L-glutamate <-> L-Methionine + Tetrahydropteroyltri-L-glutamate  (cytosol)
   Genes: TS85_RS05180

7. ATP:L-methionine S-adenosyltransferase (rxn00126_c0), EC 2.5.1.6
   H2O + ATP + L-Methionine -> Phosphate + PPi + S-Adenosyl-L-methionine + H+  (cytosol)
   Genes: TS85_RS23380

8. S-adenosyl-L-methionine carboxy-lyase [(5-deoxy-5-adenosyl)(3-aminopropyl)methylsulfonium-forming] (rxn00127_c0), EC 4.1.1.50
   S-Adenosyl-L-methionine + H+ -> CO2 + S-Adenosylmethioninamine  (cytosol)

9. S-Adenosylmethioninamine:putrescine 3-aminopropyltransferase (rxn01406_c0), EC 2.5.1.16
   Putrescine + S-Adenosylmethioninamine -> H+ + 5-Methylthioadenosine + Spermidine  (cytosol)
   Genes: TS85_RS17065

10. S-methyl-5'-thioadenosine:phosphate S-methyl-5-thio-alpha-D-ribosyl-transferase (rxn01022_c0), EC 2.4.2.28
   Phosphate + 5-Methylthioadenosine <-> Adenine + methylthioribose-1-phosphate  (cytosol)
   Genes: TS85_RS17560

11. 5-Methylthio-5-deoxy-D-ribose-1-phosphate ketol-isomerase (rxn03057_c0), EC 5.3.1.23
   methylthioribose-1-phosphate <-> methylthioribulose-1-phosphate  (cytosol)
   Genes: TS85_RS07965

12. S-Methyl-5-thio-D-ribulose-1-phosphate hydro-lyase (rxn05104_c0), EC 4.2.1.109
   methylthioribulose-1-phosphate -> H2O + 2,3-diketo5-methylthio-1-phosphopentane  (cytosol)
   Genes: TS85_RS07980

13. 2,3-diketo-5-methylthiopentyl-1-phosphate keto---enol-isomerase (rxn05105_c0), EC 3.1.3.77, 5.3.2.5
   2,3-diketo5-methylthio-1-phosphopentane <-> 2-Hydroxy-3-keto-5-methylthiopentenyl-1-phosphate  (cytosol)
   Genes: TS85_RS07970

14. 2-hydroxy-5-(methylthio)-3-oxopent-1-enyl phosphate phosphohydrolase (rxn05106_c0), EC 3.1.3.77, 3.1.3.87
   H2O + 2-Hydroxy-3-keto-5-methylthiopentenyl-1-phosphate -> Phosphate + 1,2-dihydroxy-3-keto-5-methylthiopentene  (cytosol)
   Genes: TS85_RS07970

15. 1,2-dihydroxy-5-(methylthio)pent-1-en-3-one:oxygen oxidoreductase (formate-forming) (rxn05092_c0), EC 1.13.11.54
   O2 + 1,2-dihydroxy-3-keto-5-methylthiopentene -> Formate + 2 H+ + 4-methylthio 2-oxobutyrate  (cytosol)
   Genes: TS85_RS07975

16. 2-keto-4-methylthiobutyrate transamination (rxn05108_c0), EC 2.6.1.5, 2.6.1.57
   L-Glutamate + 4-methylthio 2-oxobutyrate -> 2-Oxoglutarate + L-Methionine  (cytosol)

17. L-methionine:oxidized-thioredoxin S-oxidoreductase (rxn06077_c0), EC 1.8.4.13, 1.8.4.14
   H2O + L-Methionine + trdox <-> L-Methionine S-oxide + trdrd  (cytosol)
   Genes: TS85_RS21735 and TS85_RS19875

18. O-acetyl-L-homoserine acetate-lyase (L-homocysteine forming) (rxn06078_c0)
   H2S2O3 + O-Acetyl-L-homoserine + trdrd -> Acetate + H+ + Sulfite + Homocysteine + trdox  (cytosol)
   Genes: TS85_RS03045

19. 5-Methyltetrahydrofolate:L-homocysteine S-methyltransferase (rxn00693_c0), EC 2.1.1.13
   Homocysteine + 5-Methyltetrahydrofolate <-> L-Methionine + Tetrahydrofolate  (cytosol)
   Genes: TS85_RS23310 and TS85_RS23305

20. S-Adenosyl-L-homocysteine hydrolase (rxn00141_c0), EC 3.3.1.1
   H2O + S-Adenosyl-homocysteine <-> Homocysteine + Adenosine  (cytosol)
   Genes: TS85_RS06385

21. O-acetyl-L-homoserine:hydrogen sulfide S-(3-amino-3-carboxypropyl)transferase (rxn00952_c0), EC 2.5.1.49, 4.2.99.10
   H2S + O-Acetyl-L-homoserine -> Acetate + Homocysteine  (cytosol)
   Genes: TS85_RS03045

22. O-Succinyl-L-homoserine succinate-lyase (deaminating; 2-oxobutanoate-forming) (rxn00740_c0), EC 2.5.1.48, 4.3.1.-
   H2O + O-Succinyl-L-homoserine -> NH3 + Succinate + H+ + 2-Oxobutyrate  (cytosol)
   Genes: TS85_RS22605

23. Acetyl-CoA:L-homoserine O-acetyltransferase (rxn01303_c0), EC 2.3.1.31
   Acetyl-CoA + L-Homoserine -> CoA + O-Acetyl-L-homoserine  (cytosol)
   Genes: TS85_RS19730

Genes: TS85_RS13975, TS85_RS14270, TS85_RS06815, TS85_RS10100, TS85_RS07980, TS85_RS07965, TS85_RS17560, TS85_RS03045, TS85_RS05180, TS85_RS17630, TS85_RS23380, TS85_RS22605, TS85_RS21735, TS85_RS19875, TS85_RS19730, TS85_RS07975, TS85_RS23310, TS85_RS23305, TS85_RS17065, TS85_RS06385, TS85_RS07970